Tetrahydrobiopterin metabolism in Haemophilus influenzae F3031
Subsystem of AGORA2 Haemophilus influenzae F3031, a genome-scale metabolic model of Haemophilus influenzae F3031, version 2.01. It holds 3 reactions and 2 genes.
Reactions are grouped by the subsystem they have in other AGORA2 strains.

- 6,7-dihydrobiopterin + H+ + NADH -> NAD+ + 5,6,7,8-tetrahydrobiopterin in the cytoplasm. 6, 7-Dihydropteridine Reductase (EC 1.5.1.34), encoded by HIBPF_RS03115. MetaNetX MNXR97436.
- GTP + H2O -> 7,8-dihydroneopterin 3-triphosphate(4-) + Formate + H+ in the cytoplasm. GTP Cyclohydrolase I (EC 3.5.4.16), encoded by 866630.3.745_1.peg. Rhea 17476; KEGG R00424; MetaNetX MNXR100453.
- 6,7-dihydrobiopterin + H+ + NADPH -> NADP+ + 5,6,7,8-tetrahydrobiopterin in the cytoplasm. NADPH:6, 7-Dihydropteridine Oxidoreductase Ec:1.5.1.34, encoded by HIBPF_RS03115. MetaNetX MNXR105334.